397 (emmaatlls/git_repository_emma): Alginate biosynthesis
Organism: an organism or community that the file does not name
31 reactions and 11 genes.
The model file names no subsystems; reactions are grouped by the subsystem or pathway that their identifiers have in BiGG, VMH, KEGG or MetaCyc, so a group may be only a fragment of its pathway.

- GDP-D-mannose + H2O + 2 NAD+ -> GDP D mannuronate + 3 H+ + 2 NADH in the cytosol. GDP mannose 6 dehydrogenase, encoded by NHOLFE_05951.
- 5 GDP D mannuronate [cytosol] + H2O [cytosol] -> 5 GDP [cytosol] + 5 H+ [periplasm] + Prealginate KT2440 beta 1 4 linked copolymers of beta D mannuronic acid 5 units [periplasm]. Prealginate biosynthesis from KT2440, encoded by NHOLFE_05952 and NHOLFE_05953 and NHOLFE_05954 and NHOLFE_05957.
- Acetyl-CoA [cytosol] + Prealginate KT2440 beta 1 4 linked copolymers of beta D mannuronic acid 5 units [periplasm] -> CoA [cytosol] + Polymer 5 units of D mannuronate 1units acetylated [periplasm]. O Acetylation of Alginate  2 units   acetyl coa dependent, encoded by NHOLFE_05959 and NHOLFE_05960 and NHOLFE_05961.
- Polymer 5 units of D mannuronate 1units acetylated <-> Alginate 1 units of acetylated D mannuronate and 4 units ofL guluronate in the periplasm. Alginate C5 mannuronate epimerase, encoded by NHOLFE_05956.
- Alginate 1 units of acetylated D mannuronate and 4 units ofL guluronate [periplasm] -> Alginate 1 units of acetylated D mannuronate and 4 units ofL guluronate [extracellular space]. Alginate secretion  AlgE dependent, encoded by NHOLFE_05955.
- 2 Acetyl-CoA [cytosol] + Prealginate KT2440 beta 1 4 linked copolymers of beta D mannuronic acid 5 units [periplasm] -> 2 CoA [cytosol] + Polymer 5 units of D mannuronate 2 units acetylated [periplasm]. O Acetylation of Alginate  2 units   acetyl coa dependent, encoded by NHOLFE_05959 and NHOLFE_05960.
- Polymer 5 units of D mannuronate 2 units acetylated <-> Alginate 2 units of acetylated D mannuronate and 3 units ofL guluronate in the periplasm. Alginate C5 mannuronate epimerase, encoded by NHOLFE_05956.
- Alginate 2 units of acetylated D mannuronate and 3 units ofL guluronate [periplasm] -> Alginate 2 units of acetylated D mannuronate and 3 units ofL guluronate [extracellular space]. Alginate secretion  AlgE dependent, encoded by NHOLFE_05955.
- 3 Acetyl-CoA [cytosol] + Prealginate KT2440 beta 1 4 linked copolymers of beta D mannuronic acid 5 units [periplasm] -> 3 CoA [cytosol] + Polymer 5 units of D mannuronate 3 units acetylated [periplasm]. O Acetylation of Alginate  3 units   acetyl coa dependent, encoded by NHOLFE_05959 and NHOLFE_05960 and NHOLFE_05961.
- Polymer 5 units of D mannuronate 3 units acetylated <-> Alginate 3 units of acetylated D mannuronate and 2 units ofL guluronate in the periplasm. Alginate C5 mannuronate epimerase, encoded by NHOLFE_05956.
- Alginate 3 units of acetylated D mannuronate and 2 units ofL guluronate [periplasm] -> Alginate 3 units of acetylated D mannuronate and 2 units ofL guluronate [extracellular space]. Alginate secretion  AlgE dependent, encoded by NHOLFE_05955.
- 4 Acetyl-CoA [cytosol] + Prealginate KT2440 beta 1 4 linked copolymers of beta D mannuronic acid 5 units [periplasm] -> 4 CoA [cytosol] + Polymer 5 units of D mannuronate 4 units acetylated [periplasm]. O Acetylation of Alginate  4 units   acetyl coa dependent, encoded by NHOLFE_05959 and NHOLFE_05960 and NHOLFE_05961.
- Polymer 5 units of D mannuronate 4 units acetylated <-> Alginate 4 units of acetylated D mannuronate and one unit ofL guluronate in the periplasm. Alginate C5 mannuronate epimerase, encoded by NHOLFE_05956.
- Alginate 4 units of acetylated D mannuronate and one unit ofL guluronate [periplasm] -> Alginate 4 units of acetylated D mannuronate and one unit ofL guluronate [extracellular space]. Alginate secretion  AlgE dependent, encoded by NHOLFE_05955.
- 5 Acetyl-CoA [cytosol] + Prealginate KT2440 beta 1 4 linked copolymers of beta D mannuronic acid 5 units [periplasm] -> Alginate 5 units of D mannuronate completelly acetylated [periplasm] + 5 CoA [cytosol]. O Acetylation of Alginate  5 units   acetyl coa dependent, encoded by NHOLFE_05959 and NHOLFE_05960 and NHOLFE_05961.
- Alginate 5 units of D mannuronate completelly acetylated [periplasm] -> Alginate 5 units of D mannuronate completelly acetylated [extracellular space]. Alginate secretion  AlgE dependent, encoded by NHOLFE_05955.
- Prealginate KT2440 beta 1 4 linked copolymers of beta D mannuronic acid 5 units <-> Beta 1 4 glycosidic 4 beta D mannuronic 1L guluronic acid in the periplasm. Alginate C5 mannuronate epimerase, encoded by NHOLFE_05956.
- Beta 1 4 glycosidic 4 beta D mannuronic 1L guluronic acid [periplasm] -> Beta 1 4 glycosidic 4 beta D mannuronic 1L guluronic acid [extracellular space]. Alginate secretion  AlgE dependent, encoded by NHOLFE_05955.
- Prealginate KT2440 beta 1 4 linked copolymers of beta D mannuronic acid 5 units <-> Beta 1 4 glycosidic 3 beta D mannuronic 2L guluronic acid in the periplasm. Alginate C5 mannuronate epimerase, encoded by NHOLFE_05956.
- Beta 1 4 glycosidic 3 beta D mannuronic 2L guluronic acid [periplasm] -> Beta 1 4 glycosidic 3 beta D mannuronic 2L guluronic acid [extracellular space]. Alginate secretion  AlgE dependent, encoded by NHOLFE_05955.
- Prealginate KT2440 beta 1 4 linked copolymers of beta D mannuronic acid 5 units <-> Beta 1 4 glycosidic 2 beta D mannuronic 3L guluronic acid in the periplasm. Alginate C5 mannuronate epimerase, encoded by NHOLFE_05956.
- Beta 1 4 glycosidic 2 beta D mannuronic 3L guluronic acid [periplasm] -> Beta 1 4 glycosidic 2 beta D mannuronic 3L guluronic acid [extracellular space]. Alginate secretion  AlgE dependent, encoded by NHOLFE_05955.
- Prealginate KT2440 beta 1 4 linked copolymers of beta D mannuronic acid 5 units <-> Beta 1 4 glycosidic 1 beta D mannuronic 4L guluronic acid in the periplasm. Alginate C5 mannuronate epimerase, encoded by NHOLFE_05956.
- Beta 1 4 glycosidic 1 beta D mannuronic 4L guluronic acid [periplasm] -> Beta 1 4 glycosidic 1 beta D mannuronic 4L guluronic acid [extracellular space]. Alginate secretion  AlgE dependent, encoded by NHOLFE_05955.
- Prealginate KT2440 beta 1 4 linked copolymers of beta D mannuronic acid 5 units <-> Prealginate KT2440 beta 1 4 linked copolymers of bL guluronic acid 5 units in the periplasm. Alginate C5 mannuronate epimerase, encoded by NHOLFE_05956.
- Prealginate KT2440 beta 1 4 linked copolymers of bL guluronic acid 5 units [periplasm] -> Prealginate KT2440 beta 1 4 linked copolymers of bL guluronic acid 5 units [extracellular space]. Alginate secretion  AlgE dependent, encoded by NHOLFE_05955.
- 4 H2O + Prealginate KT2440 beta 1 4 linked copolymers of beta D mannuronic acid 5 units -> 5 D Mannuronate in the periplasm. Alginate lyase, encoded by NHOLFE_05958.
- D Mannuronate [periplasm] -> D Mannuronate [extracellular space]. Alginate secretion  AlgE dependent, encoded by NHOLFE_05955.
- H2O + Prealginate KT2440 beta 1 4 linked copolymers of beta D mannuronic acid 5 units -> Dimmer of D mannuronate + Trimmer of D mannuronate in the periplasm. Alginate lyase, encoded by NHOLFE_05958.
- Dimmer of D mannuronate [periplasm] -> Dimmer of D mannuronate [extracellular space]. Alginate secretion  AlgE dependent, encoded by NHOLFE_05955.
- Trimmer of D mannuronate [periplasm] -> Trimmer of D mannuronate [extracellular space]. Alginate secretion  AlgE dependent, encoded by NHOLFE_05955.

Genes: NHOLFE_05959, NHOLFE_05960, NHOLFE_05961, NHOLFE_05956, NHOLFE_05958, NHOLFE_05955, NHOLFE_05951, NHOLFE_05952, NHOLFE_05953, NHOLFE_05954, NHOLFE_05957